Model Exported from COBRA Toolbox (emilpaulitz/PCM): transport
Organism: Arabidopsis thaliana
113 reactions and 2 genes.

1. t_CLT
   gamma-L-Glutamyl-L-cysteine [chloroplast] → gamma-L-Glutamyl-L-cysteine [cytosol]

2. glycolate transporter (t_GA)
   Glycolate [chloroplast] ⇌ Glycolate [cytosol] + photorespiration exchange constraint [chloroplast]

3. glycerate transporter (t_Gl)
   Glycerate [chloroplast] ⇌ D-glycerate [cytosol] + photorespiration exchange constraint [chloroplast]

4. t_MEX
   Maltose [chloroplast] → Maltose [cytosol]

5. t_PPT
   Orthophosphate [chloroplast] + Phosphoenolpyruvate [cytosol] ⇌ Orthophosphate [cytosol] + Phosphoenolpyruvate [chloroplast]

6. t_XPT_E4P
   Orthophosphate [chloroplast] + D-Erythrose 4-phosphate [cytosol] → Orthophosphate [cytosol] + Erythrose 4-phosphate [chloroplast]

7. t_XPT_R5P
   Orthophosphate [chloroplast] + D-Ribulose 5-phosphate [cytosol] → Orthophosphate [cytosol] + Ribulose 5-phosphate [chloroplast]

8. t_XPT_X5P
   Orthophosphate [chloroplast] + D-Xylulose 5-phosphate [cytosol] → Orthophosphate [cytosol] + Xylulose 5-phosphate [chloroplast]

9. t_pGlcT
   Glucose [chloroplast] → Glucose [cytosol]

10. AC diffusion (Tr_AC1)
   Acetate [cytosol] ⇌ Acetate [chloroplast]

11. Brittle1 protein transporter (Tr_BT11)
   Adenosine 5-monophosphate [chloroplast] → Adenosine 5-monophosphate [cytosol]

12. NAD transporter (Tr_NDT1)
   Adenosine 5-monophosphate [chloroplast] + NAD+ [cytosol] ⇌ NAD+ [chloroplast] + Adenosine 5-monophosphate [cytosol]

13. Brittle1 protein transporter (Tr_BT12)
   Adenosine 5-diphosphate [chloroplast] → Adenosine 5-diphosphate [cytosol]

14. t_NTT
   Adenosine 5-triphosphate [cytosol] + Adenosine 5-diphosphate [chloroplast] ⇌ Adenosine 5-triphosphate [chloroplast] + Adenosine 5-diphosphate [cytosol]

15. Brittle1 protein transporter (Tr_BT13)
   Adenosine 5-triphosphate [chloroplast] → Adenosine 5-triphosphate [cytosol]

16. Import Pi (Tr_Pi)
   3 Adenosine 5-triphosphate [cytosol] + 3 H2O, water [cytosol] → 3 Adenosine 5-diphosphate [cytosol] + Orthophosphate [chloroplast] + 2 Orthophosphate [cytosol] + 3 H+, proton [chloroplast]

17. NAD transporter (Tr_NDT2)
   Adenosine 5-diphosphate [chloroplast] + NAD+ [cytosol] ⇌ NAD+ [chloroplast] + Adenosine 5-diphosphate [cytosol]

18. transport, PC (Tr_H)
   H+, proton [cytosol] ⇌ H+, proton [chloroplast]

19. Tr_Pyr_H_hc
   H+, proton [cytosol] + Pyruvate [cytosol] ⇌ Pyruvate [chloroplast] + H+, proton [chloroplast]

20. Tr_Pyr_Mal_hc
   Pyruvate [chloroplast] + Malate [cytosol] ⇌ Malate [chloroplast] + Pyruvate [cytosol]

21. t_DiT1
   alpha-Ketoglutarate, 2-Oxoglutarate [cytosol] + Malate [chloroplast] → alpha-Ketoglutarate, 2-Oxoglutarate [chloroplast] + Malate [cytosol]

22. t_DiT2
   Glutamate [chloroplast] + Malate [cytosol] → Glutamate [cytosol] + Malate [chloroplast]

23. Glu importer (Tr_Glu2)
   Glutamate [cytosol] → Glutamate [chloroplast]

24. t_DiT1b
   Oxaloacetate [cytosol] + Malate [chloroplast] → Oxaloacetate [chloroplast] + Malate [cytosol]

25. Nucleotide transporter (Tr_NTT)
   Adenosine 5-triphosphate [cytosol] + Adenosine 5-diphosphate [chloroplast] + Orthophosphate [chloroplast] → Adenosine 5-triphosphate [chloroplast] + Adenosine 5-diphosphate [cytosol] + Orthophosphate [cytosol]

26. transport, CAs (Tr_Cas_h)
   N-Carbamoyl-L-aspartate [chloroplast] ⇌ N-Carbamoyl-L-aspartate [cytosol] + Pyrimidine (precursor) ex-/import pseudo metabolite [chloroplast]

27. transport, Uracil (Tr_Ura)
   H+, proton [cytosol] + Uracil [cytosol] + Pyrimidine (precursor) ex-/import pseudo metabolite [chloroplast] → H+, proton [chloroplast] + Uracil [chloroplast]

28. transport, CMP (Tr_CMPh)
   Cytidine 5-monophosphate [chloroplast] ⇌ Cytidine 5-monophosphate [cytosol]

29. CO2 diffusion (Tr_CO2h)
   CO2, carbon dioxide [cytosol] ⇌ CO2, carbon dioxide [chloroplast]

30. transport, Coenzyme-A (Tr_CoA_c1)
   CoA [cytosol] ⇌ CoA [chloroplast]

31. transport, CTP (Tr_CTPh)
   Cytidine triphosphate [cytosol] ⇌ Cytidine triphosphate [chloroplast]

32. Fum exporter (Tr_Fum)
   Fumarate [chloroplast] → Fumarate [cytosol]

33. transport, GDP (Tr_GDP)
   Guanosine diphosphate [cytosol] ⇌ Guanosine diphosphate [chloroplast]

34. G6P exporter (Tr_GPT1)
   Orthophosphate [chloroplast] + beta-D-glucose 6-phosphate [cytosol] → Orthophosphate [cytosol] + beta-D-glucose 6-phosphate [chloroplast]

35. transport, GTP (Tr_GTP)
   Guanosine triphosphate [cytosol] ⇌ Guanosine triphosphate [chloroplast]

36. H2O diffusion (Tr_H2Oh)
   H2O, water [cytosol] ⇌ H2O, water [chloroplast]

37. H2S diffusion (Tr_H2S1)
   Hydrosulfide [cytosol] ⇌ Hydrosulfide [chloroplast]

38. H-Cys exporter (Tr_HCys)
   Homocysteine [chloroplast] → Homocysteine [cytosol]

39. transport, MOB (Tr_MOB_c1)
   3-Methyl-2-oxobutanoate [chloroplast] ⇌ 3-Methyl-2-oxobutanoate [cytosol]

40. transport, NAR (Tr_NAR)
   Nicotinic acid ribonucleotide [chloroplast] ⇌ Nicotinic acid ribonucleotide [cytosol]

41. NAD transporter (Tr_NDT3)
   NAD+ [cytosol] ⇌ NAD+ [chloroplast]

42. NO2 transporter (Tr_NO2)
   Nitrite [cytosol] → Nitrite [chloroplast]

43. O2 diffusion (Tr_O2h)
   O2, oxygen [cytosol] ⇌ O2, oxygen [chloroplast]

44. Phe exporter (Tr_Phe2)
   Phenylalanine [chloroplast] → Phenylalanine [cytosol]

45. Polyol transporter 5 (Tr_PLT5)
   D-Ribose [cytosol] → D-Ribose [chloroplast]

46. PRPP exporter (Tr_PRPP)
   5-Phosphoribosyl 1-pyrophosphate [chloroplast] → 5-Phosphoribosyl 1-pyrophosphate [cytosol]

47. Ser exporter (Tr_Ser2)
   Serine [chloroplast] → Serine [cytosol]

48. SO4 diffusion (Tr_SO4)
   Sulfate [cytosol] ⇌ Sulfate [chloroplast]

49. TP/Pi translocator (Tr_TPT2)
   Orthophosphate [cytosol] + Glyceraldehyde 3-phosphate [chloroplast] ⇌ Orthophosphate [chloroplast] + Glyceraldehyde 3-phosphate [cytosol]

50. TP/Pi translocator (Tr_TPT3)
   Orthophosphate [cytosol] + Dihydroxyacetone phosphate [chloroplast] ⇌ Orthophosphate [chloroplast] + Dihydroxyacetone phosphate [cytosol]

51. transport, dAD (Tr_DHL_h)
   (R)-N6-dihydrolipoyl-L-lysyl-(protein) [cytosol] ⇌ (R)-N6-dihydrolipoyl-L-lysyl-(protein) [chloroplast]

52. transport, SA (Tr_SA)
   Shikimate [chloroplast] ⇌ Shikimate [cytosol]

53. Lys exporter (Tr_Lys2)
   Lysine [chloroplast] → Lysine [cytosol]

54. ABC Acyl Transporter D family member 2, chloroplastic (ABCAT_h1)
   [FA0705] CoA 16:0 [Palmitoyl-CoA] [outerChloroplastEnvelopeMembrane] → [FA0705] CoA 16:0 [Palmitoyl-CoA] [cytosol]

55. ABC Acyl Transporter D family member 2, chloroplastic (ABCAT_h2)
   [FA0705] CoA 18:0 [Stearoyl-CoA] [outerChloroplastEnvelopeMembrane] → [FA0705] CoA 18:0 [Stearoyl-CoA] [cytosol]

56. ABC Acyl Transporter D family member 2, chloroplastic (ABCAT_h3)
   [FA0705] CoA 18:1(9Z) [Oleoyl-CoA] [outerChloroplastEnvelopeMembrane] → [FA0705] CoA 18:1(9Z) [Oleoyl-CoA] [cytosol]

57. protein FATTY ACID EXPORT 1, chloroplastic (FAX1_h1)
   [FA0101] FA 16:0 [chloroplast] → [FA0101] FA 16:0 [outerChloroplastEnvelopeMembrane]

58. protein FATTY ACID EXPORT 1, chloroplastic (FAX1_h2)
   [FA0101] FA 18:0 [chloroplast] → [FA0101] FA 18:0 [outerChloroplastEnvelopeMembrane]

59. Protein FATTY ACID EXPORT 1, chloroplastic (FAX1_h3)
   [FA0101] FA 18:1(9Z) [chloroplast] → [FA0101] FA 18:1(9Z) [outerChloroplastEnvelopeMembrane]

60. transport, PC (Tr_GLE1)
   [GP0101] PC(16:0/18:2(9Z,12Z)) [cytosol] ⇌ [GP0101] PC(16:0/18:2(9Z,12Z)) [outerChloroplastEnvelopeMembrane]

61. transport, PC (Tr_GLE2)
   [GP0101] PC(18:1(9Z)_18:2(9Z,12Z)) [cytosol] ⇌ [GP0101] PC(18:1(9Z)_18:2(9Z,12Z)) [outerChloroplastEnvelopeMembrane]

62. transport, PC (Tr_GLE3)
   [GP0101] PC(18:2(9Z,12Z)/18:2(9Z,12Z)) [cytosol] ⇌ [GP0101] PC(18:2(9Z,12Z)/18:2(9Z,12Z)) [outerChloroplastEnvelopeMembrane]

63. transport, PA (Tr_TGD_1)
   [GP1001] PA(16:0/18:2(9Z,12Z)), eukaryotic [outerChloroplastEnvelopeMembrane] → [GP1001] PA(16:0/18:2(9Z,12Z)), eukaryotic [chloroplastMembrane]

64. transport, PA (Tr_TGD_3)
   [GP1001] PA(18:1(9Z)_18:2(9Z,12Z)) [outerChloroplastEnvelopeMembrane] → [GP1001] PA(18:1(9Z)_18:2(9Z,12Z)) [chloroplastMembrane]

65. transport, PA (Tr_TGD_2)
   [GP1001] PA(18:2(9Z,12Z)/18:2(9Z,12Z)) [outerChloroplastEnvelopeMembrane] → [GP1001] PA(18:2(9Z,12Z)/18:2(9Z,12Z)) [chloroplastMembrane]

66. fatty acid binding proteins (ABCAT_h4)
   [FA0705] CoA 18:2(9Z,12Z) [Linoleoyl-CoA] [chloroplastMembrane] → [FA0705] CoA 18:2(9Z,12Z) [Linoleoyl-CoA] [cytosol]

67. fatty acid binding proteins (ABCAT_h5)
   [FA0705] CoA 18:3(9Z,12Z,15Z) [Linolenoyl-CoA] [chloroplastMembrane] → [FA0705] CoA 18:3(9Z,12Z,15Z) [Linolenoyl-CoA] [cytosol]

68. transport, beta-GG (Tr_beta-GG_c)
   3-beta-D-Galactosyl-sn-glycerol [chloroplast] ⇌ 3-beta-D-Galactosyl-sn-glycerol [cytosol]

69. transport, OPDA (Tr_OPDA_c1)
   [FA0201] FA 18:4;O [(15Z)-12-Oxophyto-10,15-dienoate] [chloroplastMembrane] ⇌ [FA0201] FA 18:4;O [(15Z)-12-Oxophyto-10,15-dienoate] [cytosol]

70. transport, tRNA (Tr_tRNA)
   tRNA(Glu) [cytosol] ⇌ tRNA(Glu) [chloroplast]

71. adomet / adohcy exchange (Tr_aMet_ahCys)
   S-Adenosylmethionine [chloroplast] + Adenosylhomocysteine [cytosol] ⇌ Adenosylhomocysteine [chloroplast] + S-Adenosylmethionine [cytosol]
   Genes: Lj4g3v2785830.2
   Note: see doi.org/10.1104/pp.106.086975 , doi.org/10.3389/fpls.2021.643403

72. Ammonia transporter (Tr_nh4)
   Ammonia [cytosol] → Ammonia [chloroplast]

73. Xanthoxin transporter, precursor for ABA production (Tr_xanth)
   Xanthoxin [chloroplast] → Xanthoxin [cytosol]
   Note: 10.1073/pnas.2502160122

74. p-ABA transporter, precursor for THF production (Tr_pABA)
   4-Aminobenzoate; p-ABA [chloroplast] → 4-Aminobenzoate; p-ABA [cytosol] + THF biosynthesis ex-/import constraint [chloroplast]
   Note: 10.1111/j.1399-3054.2006.00587.x

75. Tr_THF
   5,6,7,8-Tetrahydrofolate [cytosol] + THF biosynthesis ex-/import constraint [chloroplast] ⇌ 5,6,7,8-Tetrahydrofolate [chloroplast]
   Note: 10.1111/j.1399-3054.2006.00587.x

76. trans-zeatin riboside transporter, precursor for zeatin/cytokininin production (Tr_tZrib)
   trans-Zeatin riboside [chloroplast] → trans-Zeatin riboside [cytosol]

77. riboflavin transporter (Tr_riboflav)
   Riboflavin [chloroplast] → Riboflavin [cytosol]
   Note: Riboflavin produced in chloroplasts and metabolized in plastid, cytosol, mitochondrion according to Sandoval et al 2008 ( 10.1074/jbc.M803416200 )

78. 2-Oxoglutaramate transporter (Tr_oxgl)
   2-Oxoglutaramate [cytosol] → 2-Oxoglutaramate [chloroplast]

79. 2-Oxosuccinamate transporter (Tr_oxsuc)
   2-Oxosuccinamate [cytosol] → 2-Oxosuccinamate [chloroplast]

80. Transport of Deoxycytidine from rest of the cell (Tr_dCyt)
   Deoxycytidine [cytosol] → Deoxycytidine [chloroplast]
   Note: Cytidine synthesis occurs in the cytosol exclusively, but the reactions downstream are identified in chloroplast

81. Transport of dCMP from rest of the cell (Tr_dCMP)
   dCMP [cytosol] → dCMP [chloroplast]
   Note: Cytidine synthesis occurs in the cytosol exclusively, but the reactions downstream are identified in chloroplast

82. Sucrose transporter (Tr_suc)
   Sucrose [cytosol] → Sucrose [chloroplast]
   Genes: AT5G59250

83. 3-Aminopropanal transporter (Tr_3APr)
   3-Aminopropanal [cytosol] → 3-Aminopropanal [chloroplast]
   Note: Uniprot information of subcellular localization of enzymes producing or consuming 3-Aminopropanal

84. Transport of Lactoylglutathione to rest of the cell (Tr_SLG)
   (R)-S-Lactoylglutathione [chloroplast] → (R)-S-Lactoylglutathione [cytosol]
   Note: Evidence for production exists (Q8W593); further pathway unclear; export for metabolism in mitochondria

85. Transport of Methylglyoxal from rest of the cell (Tr_MetGlyox)
   Methylglyoxal [cytosol] → Methylglyoxal [chloroplast]
   Note: There is evidence for de-toxification of Methylglyoxal, so add import

86. Transport of alpha,alpha-Trehalose to rest of the cell (Tr_mycose)
   alpha,alpha-Trehalose [chloroplast] → alpha,alpha-Trehalose [cytosol]

87. Transport of GDP-L-fucose to rest of the cell (Tr_GDPfuc)
   GDP-L-fucose [chloroplast] → GDP-L-fucose [cytosol]
   Note: required for cell wall biosynthesis doi.org/10.1104/pp.103.022368

88. Transport of Octanoic acid to rest of the cell (Tr_octa)
   Octanoic acid [chloroplast] → Octanoic acid [cytosol]
   Note: Evidence for enzymes producing is there, but furhter fate is unclear

89. Transport of Decanoic acid to rest of the cell (Tr_deca)
   Decanoic acid [chloroplast] → Decanoic acid [cytosol]
   Note: Evidence for enzymes producing is there, but furhter fate is unclear

90. Transport of Dodecanoic acid to rest of the cell (Tr_dodeca)
   Dodecanoic acid [chloroplast] → Dodecanoic acid [cytosol]
   Note: Evidence for enzymes producing is there, but furhter fate is unclear

91. Transport of Tetradecanoic acid to rest of the cell (Tr_tetradeca)
   Tetradecanoic acid [chloroplast] → Tetradecanoic acid [cytosol]
   Note: Evidence for enzymes producing is there, but furhter fate is unclear

92. Transport of 9beta-Pimara-7,15-diene to rest of the cell (Tr_pimDiene)
   9beta-Pimara-7,15-diene [chloroplast] → 9beta-Pimara-7,15-diene [cytosol]
   Note: precursor for oryzallexins, but further pathway's sub-cellular localization unknown doi.org/10.1111/j.1365-313x.2010.04408.x

93. Transport of Sandaracopimaradiene to rest of the cell (Tr_sandar)
   (+)-Sandaracopimaradiene [chloroplast] → (+)-Sandaracopimaradiene [cytosol]
   Note: precursor for oryzallexins, but further pathway's sub-cellular localization unknown dx.doi.org/10.1104/pp.111.187518

94. Transport of ent-Isokaurene to rest of the cell (Tr_entIkaur)
   ent-Isokaurene [chloroplast] → ent-Isokaurene [cytosol]
   Note: Diterpene synthesized in chloroplasts, but further pathway's sub-cellular localization unknown 10.1016/j.febslet.2011.09.038

95. Transport of primary fluorescent chlorophyll catabolite to rest of the cell (Tr_chlCat)
   Primary fluorescent chlorophyll catabolite [chloroplast] → Primary fluorescent chlorophyll catabolite [cytosol]

96. Transport of ent-kaurene to rest of the cell (Tr_kaur)
   ent-Kaurene [chloroplast] → ent-Kaurene [cytosol]

97. Transport of alpha-Tocopherol to rest of the cell (Tr_vitE)
   alpha-Tocopherol [chloroplast] → alpha-Tocopherol [cytosol]

98. Transport of Pyridoxal phosphate; vitamin B6 from rest of the cell (Tr_PLP)
   Pyridoxal phosphate [cytosol] → Pyridoxal phosphate [chloroplast]
   Note: Biosynthesis is cytosolic (doi.org/10.1073/pnas.0506228102) but B6 and enzymes interconverting its vitamers have been found in chloroplasts (e.g. doi.org/10.1016/j.plaphy.2010.10.003)

99. Diffusion of selenate (analogously to SO4) (Tr_SeO4)
   Selenate [cytosol] ⇌ Selenate [chloroplast]

100. Transport of Selenohomocysteine (Tr_SeHcys)
   Selenohomocysteine [chloroplast] → Selenohomocysteine [cytosol]

101. Choline transporter (Tr_choline)
   Choline [cytosol] → Choline [chloroplast]
   Note: 10.1006/MBEN.2000.0158

102. transport of tryptophan (Tr_Trp)
   L-Tryptophan [chloroplast] → Melatonin biosynthesis ex-/import constraint [chloroplast] + L-Tryptophan [cytosol]

103. transport of serotonin (Tr_serotonin)
   Melatonin biosynthesis ex-/import constraint [chloroplast] + Serotonin [cytosol] → Serotonin [chloroplast]

104. transport of 5-methoxytryptamine (Tr_5MT)
   Melatonin biosynthesis ex-/import constraint [chloroplast] + 5-Methoxytryptamine [cytosol] → 5-Methoxytryptamine [chloroplast]

105. transport of N-Acetylserotonin (Tr_NAS)
   N-Acetylserotonin [chloroplast] → Melatonin precursor export pseudo metabolite [chloroplast] + N-Acetylserotonin [cytosol]

106. transport of melatonin (Tr_melatonin)
   Melatonin [chloroplast] → Melatonin precursor export pseudo metabolite [chloroplast] + Melatonin [cytosol]

107. CO diffusion of the chloroplast (Tr_CO)
   CO [chloroplast] → CO [cytosol]
   Note: Unclear fate; let CO be exported

108. Transport of Putrescine to rest of the cell (Tr_putr)
   Putrescine [chloroplast] → Putrescine [cytosol]
   Note: Necessary based on enzymes producing/consuming putrescine

109. Transport of Succinate to rest of the cell (Tr_Succ)
   Succinate [chloroplast] → Succinate [cytosol]
   Note: Fate of succinate in chloroplasts of plants is unknown; export it

110. Transport of myo-Inositol to rest of the cell (Tr_MI)
   myo-Inositol [chloroplast] → myo-Inositol [cytosol]
   Note: Known to be shared in the whole plant doi.org/10.1105/tpc.10.5.753 doi.org/10.1111/j.1365-3040.1996.tb00023.x

111. t TPT DAP (tPT_DAP)
   Orthophosphate [cytosol] + Dihydroxyacetone phosphate [chloroplast] + 3-Phosphoglycerate [cytosol] → Orthophosphate [chloroplast] + Dihydroxyacetone phosphate [cytosol] + 3-Phosphoglycerate [chloroplast]

112. TP/Pi translocator (Tr_TPT1)
   Orthophosphate [cytosol] + 3-Phosphoglycerate [chloroplast] ⇌ Orthophosphate [chloroplast] + 3-Phosphoglycerate [cytosol]

113. t TPT G3P (tPT_G3P)
   Orthophosphate [cytosol] + Glyceraldehyde 3-phosphate [chloroplast] + 3-Phosphoglycerate [cytosol] → Orthophosphate [chloroplast] + Glyceraldehyde 3-phosphate [cytosol] + 3-Phosphoglycerate [chloroplast]

Genes: Lj4g3v2785830.2, AT5G59250